One subsystem of AGORA2 Escherichia coli O103H25 str CVM9340, a genome-scale metabolic model of Escherichia coli O103H25 str CVM9340, version 2.01: 34 reactions and 39 genes.

1. 3-hydroxycinnamate hydroxylase, EC 1.14.13.-
   3-hydroxycinnamic acid + H+ + NADH + O2 -> 2,3-dihydroxicinnamic acid + H2O + NAD+  (cytosol)
   Genes: BD78_RS23340
   MetaNetX MNXR156

2. 2,3-dihydroxycinnamate 1,2-dioxygenase, EC 1.13.11.16
   2,3-dihydroxicinnamic acid + O2 -> H+ + 2-hydroxy-6-ketononatrienedioate  (cytosol)
   Genes: BD78_RS23335
   MetaNetX MNXR1547

3. 2-hydroxy-6-ketononotrienedioate hydrolase, EC 3.7.1.14
   H2O + 2-hydroxy-6-ketononatrienedioate -> Fumarate + H+ + 2-Oxopent-4-enoate  (cytosol)
   Genes: BD78_RS23330
   MetaNetX MNXR79300

4. 2-oxopent-4-enoate hydratase, EC 4.2.1.80
   H2O + 2-Oxopent-4-enoate -> 4-Hydroxy-2-oxopentanoate  (cytosol)
   Genes: BD78_RS23325 or WP_000160734.1
   MetaNetX MNXR69594

5. 4-hydroxy-2-oxopentanoate aldolase, EC 4.1.3.39
   4-Hydroxy-2-oxopentanoate -> Acetaldehyde + Pyruvate  (cytosol)
   Genes: (BD78_RS23315 or WP_001013499.1) or (WP_001013499.1 or BD78_RS23315)
   MetaNetX MNXR2997

6. 3-(3-hydroxy-phenyl)propionate hydroxylase, EC 1.14.13.-
   3-(3-hydroxy-phenyl)propionate + H+ + NADH + O2 -> 3-(2,3-Dihydroxyphenyl)propanoate + H2O + NAD+  (cytosol)
   Genes: BD78_RS23340
   MetaNetX MNXR162

7. 2,3-dihydroxypheylpropionate 1,2-dioxygenase, EC 1.13.11.16
   3-(2,3-Dihydroxyphenyl)propanoate + O2 -> H+ + 2-Hydroxy-6-oxonona-2,4-diene-1,9-dioate  (cytosol)
   Genes: BD78_RS23335
   MetaNetX MNXR75896

8. 2-hydroxy-6-ketonona-2,4-dienedioic acid hydrolase, EC 3.7.1.-
   H2O + 2-Hydroxy-6-oxonona-2,4-diene-1,9-dioate -> H+ + 2-Oxopent-4-enoate + Succinate  (cytosol)
   Genes: BD78_RS23330
   MetaNetX MNXR71753

9. Cinnamate dioxygenase, EC 1.14.12.19, 1.14.12.-
   trans-Cinnamate + H+ + NADH + O2 -> cis-3-(3-carboxyethenyl)-3,5-cyclohexadiene-1,2-diol + NAD+  (cytosol)
   Genes: BD78_RS11560 or BD78_RS11555
   MetaNetX MNXR1169

10. 2,3-dihydroxycinnamate dehydrogenase, EC 1.3.1.87
   cis-3-(3-carboxyethenyl)-3,5-cyclohexadiene-1,2-diol + NAD+ -> 2,3-dihydroxicinnamic acid + H+ + NADH  (cytosol)
   Genes: BD78_RS11545
   MetaNetX MNXR1546

11. 3-deoxy-D-arabino-heptulosonate 7-phosphate synthetase, EC 4.1.2.15
   D-Erythrose 4-phosphate + H2O + Phosphoenolpyruvate -> 2-Dehydro-3-deoxy-D-arabino-heptonate 7-phosphate + phosphate  (cytosol)
   Genes: unknown genes and (BD78_RS10890 or BD78_RS14080 or BD78_RS07100)
   MetaNetX MNXR1486

12. 3-dehydroquinate synthase, EC 4.2.3.4
   2-Dehydro-3-deoxy-D-arabino-heptonate 7-phosphate -> 3-Dehydroquinate + phosphate  (cytosol)
   Genes: WP_000439850.1 or BD78_RS15735
   MetaNetX MNXR1594

13. 3-dehydroquinate dehydratase, irreversible, EC 4.2.1.10
   3-Dehydroquinate -> 3-Dehydroshikimate + H2O  (cytosol)
   Genes: BD78_RS14030
   MetaNetX MNXR55233

14. shikimate dehydrogenase, EC 1.1.1.25
   3-Dehydroshikimate + H+ + NADPH <-> NADP+ + Shikimate  (cytosol)
   Genes: BD78_RS16200 or BD78_RS14025 or WP_000451238.1 or WP_000383461.1
   MetaNetX MNXR55917

15. shikimate:NAD+ 3-oxidoreductase
   NAD+ + Shikimate <-> 3-Dehydroshikimate + H+ + NADH  (cytosol)
   Genes: WP_000383461.1

16. shikimate kinase, EC 2.7.1.71
   ATP + Shikimate -> ADP + H+ + Shikimate 5-phosphate  (cytosol)
   Genes: 1165940.3.2010_1.peg
   MetaNetX MNXR4842

17. 3-phosphoshikimate 1-carboxyvinyltransferase, EC 2.5.1.19
   Phosphoenolpyruvate + Shikimate 5-phosphate <-> 5-O-(1-Carboxyvinyl)-3-phosphoshikimate + phosphate  (cytosol)
   Genes: 1165940.3.2753_6.peg
   MetaNetX MNXR4464

18. chorismate synthase, EC 4.2.3.5
   5-O-(1-Carboxyvinyl)-3-phosphoshikimate -> chorismate + phosphate  (cytosol)
   Genes: 1165940.3.1497_9.peg
   MetaNetX MNXR1160

19. chorismate mutase, EC 5.4.99.5
   chorismate -> Prephenate  (cytosol)
   Genes: 1165940.3.3773_10_23.peg or 1165940.3.3774_10_13.peg
   MetaNetX MNXR1159

20. L-arogenate aminotransferase
   L-Arogenate + 2-Oxoglutarate <-> L-glutamate + Prephenate  (cytosol)
   Genes: WP_001301395.1 or BD78_RS07450

21. Phenylalanine Transaminase, EC 2.6.1.1, 2.6.1.42, 2.6.1.5, 2.6.1.57, 2.6.1.58, 2.6.1.9
   2-Oxoglutarate + L-phenylalanine <-> L-glutamate + keto-phenylpyruvate  (cytosol)
   Genes: 1165940.3.1041_16.peg or 1165940.3.1184_21.peg or 1165940.3.1642_20.peg or 1165940.3.2773_21.peg or 1165940.3.3988_21.peg
   Rhea 25155; KEGG R00694; MetaNetX MNXR102631

22. Phenylpyruvate:Oxygen Oxidoreductase (Hydroxylating, Decarboxylating), EC 1.13.11.27
   O2 + keto-phenylpyruvate -> 2-Hydroxyphenylacetate + CO2  (cytosol)
   Genes: BD78_RS14870 or BD78_RS14870
   Rhea 31110; KEGG R01372; MetaNetX MNXR103126

23. L-arogenate:2-oxoglutarate aminotransferase, EC 2.6.1.57
   L-Arogenate + Oxaloacetate <-> L-aspartate + Prephenate  (cytosol)
   Genes: 1165940.3.1041_16.peg or 1165940.3.1184_21.peg or 1165940.3.1642_20.peg or 1165940.3.2773_21.peg or 1165940.3.3988_21.peg
   MetaNetX MNXR8691

24. prephenate dehydratase, EC 4.2.1.51
   H+ + Prephenate -> CO2 + H2O + keto-phenylpyruvate  (cytosol)
   Genes: 1165940.3.3774_10_13.peg
   MetaNetX MNXR4404

25. L-quinate:NADP+ 3-oxidoreductase
   NADP+ + Quinate <-> 3-Dehydroquinate + H+ + NADPH  (cytosol)
   Genes: WP_000383461.1

26. Quinate:NAD+ 5-oxidoreductase
   NAD+ + Quinate <-> 3-Dehydroquinate + H+ + NADH  (cytosol)
   Genes: WP_000383461.1

27. Melilotate 3-monooxygenase, EC 1.14.13.4
   H+ + Melilotate + NADH + O2 -> 3-(2,3-Dihydroxyphenyl)propanoate + H2O + NAD+  (cytosol)
   Genes: BD78_RS23340
   MetaNetX MNXR7422

28. L-Phenylalanine Carboxy-Lyase, EC 4.1.1.28, 4.1.1.53
   H+ + L-phenylalanine -> CO2 + 2-phenylethanamine  (cytosol)
   Genes: BD78_RS05355 or WP_001005569.1
   Rhea 19720; KEGG R00699; MetaNetX MNXR102650

29. Phenylpropanoate Dioxygenase, EC 1.14.12.19
   H+ + NADH + O2 + Phenylpropanoate -> cis-3-(3-carboxyethyl)-3,5-cyclohexadiene-1,2-diol + NAD+  (cytosol)
   Genes: BD78_RS11560 or BD78_RS11555 or (BD78_RS11550 and BD78_RS11540)
   MetaNetX MNXR4410

30. 2,3-dihydroxyphenylpropionate dehydrogenase, EC 1.3.1.87
   cis-3-(3-carboxyethyl)-3,5-cyclohexadiene-1,2-diol + NAD+ -> 3-(2,3-Dihydroxyphenyl)propanoate + H+ + NADH  (cytosol)
   Genes: BD78_RS11545
   MetaNetX MNXR1582

31. Phenylacetaldehyde:NAD+ Oxidoreductase Phenylalanine Metabolism Styrene Degradation, EC 1.2.1.5
   H2O + NAD+ + phenylacetaldehyde -> 2 H+ + NADH + phenylacetate  (cytosol)
   Genes: BD78_RS05015
   MetaNetX MNXR652

32. Phenylacetate Coenzyme A Ligase, EC 6.2.1.30
   ATP + CoA + phenylacetate -> AMP + phenylacetyl-CoA(4-) + Diphosphate  (cytosol)
   Genes: BD78_RS05080
   Rhea 20959; KEGG R02539; MetaNetX MNXR102315

33. predicted multicomponent oxygenase/reductase subunit for phenylacetic acid degradation, EC 1.14.13.149
   H2O + O2 + phenylacetyl-CoA(4-) -> cis-dihydrodiol derivative of phenylacetyl-CoA  (cytosol)

34. Beta-ketoadipyl-CoA thiolase, EC 2.3.1.16
   CoA + cis-dihydrodiol derivative of phenylacetyl-CoA + H2O -> Acetyl-CoA + 3-hydroxyadipyl-CoA  (cytosol)

Subsystem: Phenylalanine metabolism